Generated by homology with MetaCyc database (JunGeng/Microbiota-D3): ppGpp biosynthesis
Organism: Bacteroides xylanisolvens
5 reactions and 4 genes.

reaction | equation | compartment | EC | gene rule | PMID
GTPPYPHOSKIN-RXN: GTP pyrophosphokinase | ATP + GTP => AMP + pppGpp | system | 2.7.6.5 | WP_117811400.1 | -
RXN0-6427: guanosine 3'-diphosphate 5'-triphosphate 3'-diphosphatase | pppGpp + H2O => GTP + diphosphate + H+ | system | 3.1.7.2 | WP_009039031.1 | 365225
GDPPYPHOSKIN-RXN: GDP diphosphokinase;GDP pyrophosphokinase | ATP + GDP => AMP + ppGpp | system | 2.7.6.5 | WP_009039031.1 or WP_117811400.1 | -
PPGPPSYN-RXN: guanosine-3',5'-bis(diphosphate) 3'-diphosphatase | ppGpp + H2O => GDP + diphosphate + H+ | system | 3.1.7.2 | WP_009039031.1 | -
GDPKIN-RXN: GDP kinase | ATP + GDP => ADP + GTP | system | 2.7.4.6 | INE92_RS00245 or WP_004305483.1 | -

Genes: WP_117811400.1, WP_009039031.1, INE92_RS00245, WP_004305483.1